Lipids in Faecalibacterium prausnitzii A2 165
Subsystem of EMBL GEMs Faecalibacterium prausnitzii A2 165, a genome-scale metabolic model of Faecalibacterium prausnitzii A2 165. It holds 4 reactions and 1 gene.
The model file names no subsystems; reactions are grouped by the subsystem or pathway that their identifiers have in BiGG, VMH, KEGG or MetaCyc, so a group may be only a fragment of its pathway.

1. Acetyl CoA C acyltransferase  decanoyl CoA, EC 2.3.1.16
   Acetyl-CoA + Decanoyl CoA <-> 3-Oxododecanoyl-CoA + Coenzyme A  (cytosol)

2. Acetyl CoA C acyltransferase  dodecanoyl CoA
   Acetyl-CoA + Dodecanoyl CoA n C120CoA <-> 3-Oxotetradecanoyl-CoA + Coenzyme A  (cytosol)

3. Acyl CoA dehydrogenase  decanoyl CoA, EC 1.1.1, 1.3.99.3
   Nicotinamide adenine dinucleotide + Decanoyl CoA <-> Trans-Dec-2-enoyl-CoA + H+ + Nicotinamide adenine dinucleotide - reduced  (cytosol)
   Genes: WP_005932748.1

4. Acyl CoA dehydrogenase  dodecanoyl CoA
   Nicotinamide adenine dinucleotide + Dodecanoyl CoA n C120CoA <-> H+ + Nicotinamide adenine dinucleotide - reduced + Trans Dodec 2 enoyl CoA  (cytosol)
   Genes: WP_005932748.1